Pseudomonas_aeruginosa_F5677_SEED_model (liaochen1988/Source_code_for_Pseudomonas_Metabolomics_Paper): Reactions with no subsystem (part 2 of 3)
Organism: Pseudomonas aeruginosa
424 reactions and 319 genes.

- H2O + 2-hexadec-9-enoyl-sn-glycerol 3-phosphate <=> 2 H+ + Glycerol-3-phosphate + hexadecenoate in the cytosol_0. Lysophospholipase L2 (2-acylglycerophosphotidate, n-C16:1) (EC 3.1.1.5), encoded by fig|287.6612.peg.1864 or fig|287.6612.peg.331.
- Glycerol-3-phosphate + Menaquinone 8 => Glycerone-phosphate + Menaquinol 8 in the cytosol_0. glycerol-3-phosphate dehydrogenase (menaquinone-8) (EC 1.1.99.5), encoded by fig|287.6612.peg.1521 or fig|287.6612.peg.2141.
- Fumarate + Menaquinol 8 <=> Succinate + Menaquinone 8 in the cytosol_0. fumarate reductase (EC 1.3.99.1), encoded by fig|287.6612.peg.3839 or (unknown gene and fig|287.6612.peg.3840 and fig|287.6612.peg.3841 and unknown genes or (fig|287.6612.peg.3839 and fig|287.6612.peg.3838).
- Fumarate + 2-Demethylmenaquinol 8 <=> Succinate + 2-Demethylmenaquinone 8 in the cytosol_0. fumarate reductase (EC 1.3.99.1), encoded by fig|287.6612.peg.3839 or (fig|287.6612.peg.3840 and unknown gene and fig|287.6612.peg.3841 and unknown genes or (fig|287.6612.peg.3839 and fig|287.6612.peg.3838).
- NADH + H+ + 2-Demethylmenaquinone 8 => NAD + 2-Demethylmenaquinol 8 in the cytosol_0. quinone reductase (EC 1.6.5.2, 1.6.5.3), encoded by fig|287.6612.peg.5080 or fig|287.6612.peg.2510.
- Glycolate + 2-Demethylmenaquinone 8 => Glyoxalate + 2-Demethylmenaquinol 8 in the cytosol_0. Glycolate oxidase, encoded by fig|287.6612.peg.6099 and fig|287.6612.peg.6098 and fig|287.6612.peg.6100.
- H2O + NAD + Glyoxalate <=> NADH + 2 H+ + Oxalate in the cytosol_0. aldehyde dehydrogenase (glyoxylate, NAD), encoded by fig|287.6612.peg.237 or fig|287.6612.peg.394 or fig|287.6612.peg.801 or fig|287.6612.peg.979 or fig|287.6612.peg.3351 or fig|287.6612.peg.2992 or fig|287.6612.peg.3202 or fig|287.6612.peg.2991 or fig|287.6612.peg.6055.
- Glycolate + Ubiquinone-8 <=> Glyoxalate + Ubiquinol-8 in the cytosol_0. Glycolate oxidase, encoded by fig|287.6612.peg.6099 and fig|287.6612.peg.6100 and fig|287.6612.peg.6098.
- S-Adenosyl-L-methionine + 2-Demethylmenaquinone 8 => Menaquinone 8 + H+ + S-Adenosyl-homocysteine in the cytosol_0. S-adenosylmethione:2-demethylmenaquinone methyltransferase, encoded by unknown gene.
- S-Adenosyl-L-methionine + Calmodulin L-lysine <=> S-Adenosyl-homocysteine + H+ + Calmodulin N6-methyl-L-lysine in the cytosol_0. S-Adenosyl-L-methionine:calmodulin-L-lysine N6-methyltransferase (EC 2.1.1.60), encoded by fig|287.6612.peg.2000.
- S-Adenosyl-L-methionine + trans-Aconitate <=> S-Adenosyl-homocysteine + (E)-3-(Methoxycarbonyl)pent-2-enedioate in the cytosol_0. S adenosyl L methionine E prop 1 ene 1 2 3 tricarboxylate 2 O methyltransferase (EC 2.1.1.144), encoded by fig|287.6612.peg.2696.
- NADH + H+ + Menaquinone 8 => NAD + Menaquinol 8 in the cytosol_0. NADH dehydrogenase (menaquinone-8 & 0 protons) (EC 1.6.5.3), encoded by fig|287.6612.peg.2510 or fig|287.6612.peg.5080.
- L-Malate + Menaquinone 8 => Oxaloacetate + Menaquinol 8 in the cytosol_0. Malate dehydrogenase (menaquinone 8 as acceptor) (EC 1.1.99.16), encoded by fig|287.6612.peg.5295 or fig|287.6612.peg.1641 or fig|287.6612.peg.1640.
- L-Lactate + Menaquinone 8 => Pyruvate + Menaquinol 8 in the cytosol_0. L-Lactate dehydrogenase (menaquinone) (EC 1.1.2.3), encoded by fig|287.6612.peg.2900 or fig|287.6612.peg.5461.
- TPP + ALCTT <=> Pyruvate + 2-Hydroxyethyl-ThPP in the cytosol_0. 2-Acetolactate pyruvate-lyase (carboxylating) (EC 2.2.1.6), encoded by fig|287.6612.peg.5381 and fig|287.6612.peg.5380.
- 2-Oxobutyrate + 2-Hydroxyethyl-ThPP <=> TPP + 2-Aceto-2-hydroxybutanoate in the cytosol_0. (S)-2-Aceto-2-hydroxybutanoate pyruvate-lyase (carboxylating) (EC 2.2.1.6), encoded by fig|287.6612.peg.5380 and fig|287.6612.peg.5381.
- Glycolate + Menaquinone 8 => Glyoxalate + Menaquinol 8 in the cytosol_0. Glycolate oxidase, encoded by fig|287.6612.peg.6099 and fig|287.6612.peg.6100 and fig|287.6612.peg.6098.
- H2O + 2-hexadecanoyl-sn-glycerol 3-phosphate <=> 2 H+ + Glycerol-3-phosphate + Palmitate in the cytosol_0. Lysophospholipase L2 (2-acylglycerophosphotidate, n-C16:0) (EC 3.1.1.5), encoded by fig|287.6612.peg.331 or fig|287.6612.peg.1864.
- Glycerol-3-phosphate + Myristoyl-ACP => ACP + 1-tetradecanoyl-sn-glycerol 3-phosphate in the cytosol_0. glycerol-3-phosphate acyltransferase (C14:0) (EC 2.3.1.15), encoded by fig|287.6612.peg.1431.
- H+ + Myristoyl-CoA + 1-tetradecanoyl-sn-glycerol 3-phosphate => CoA + 1,2-ditetradecanoyl-sn-glycerol 3-phosphate in the cytosol_0. myristoyl-1-acylglycerol-3-phosphate O-acyltransferase (EC 2.3.1.51), encoded by fig|287.6612.peg.386.
- CTP + 1,2-ditetradecanoyl-sn-glycerol 3-phosphate <=> PPi + H+ + CDP-1,2-ditetradecanoylglycerol in the cytosol_0. CDP-diacylglycerol synthetase (n-C14:0) (EC 2.7.7.41), encoded by fig|287.6612.peg.1453 or fig|287.6612.peg.2728.
- L-Serine + CDP-1,2-ditetradecanoylglycerol => CMP + 2 H+ + phosphatidylserine ditetradecanoyl in the cytosol_0. Phosphatidylserine syntase (n-C14:0) (EC 2.7.8.8), encoded by fig|287.6612.peg.5378.
- 2 H+ + phosphatidylserine ditetradecanoyl <=> CO2 + phosphatidylethanolamine ditetradecanoyl in the cytosol_0. Phosphatidylserine decarboxylase (n-C14:0) (EC 4.1.1.65), encoded by fig|287.6612.peg.5654 or fig|287.6612.peg.5655.
- Glycerol-3-phosphate + CDP-1,2-ditetradecanoylglycerol <=> CMP + Phosphatidylglycerophosphate ditetradecanoyl in the cytosol_0. Phosphatidylglycerol synthase (n-C14:0) (EC 2.7.8.5), encoded by fig|287.6612.peg.2675.
- H2O + Phosphatidylglycerophosphate ditetradecanoyl => Phosphate + H+ + Phosphatidylglycerol ditetradecanoyl in the cytosol_0. phosphatidylglycerol phosphate phosphatase (n-C14:0) (EC 3.1.3.27), encoded by fig|287.6612.peg.949.
- ATP + 1,2-Diacyl-sn-glycerol ditetradecanoyl <=> ADP + 1,2-ditetradecanoyl-sn-glycerol 3-phosphate in the cytosol_0. diacylglycerol kinase (n-C14:0) (EC 2.7.1.107), encoded by fig|287.6612.peg.1501.
- H2O + 1-tetradecanoyl-sn-glycerol 3-phosphate <=> H+ + Glycerol-3-phosphate + Myristic acid in the cytosol_0. Lysophospholipase L1 (2-acylglycerophosphotidate, n-C14:0) (periplasm) (EC 3.1.1.5), encoded by fig|287.6612.peg.331 or fig|287.6612.peg.1864.
- 2 H+ + Glycerol-3-phosphate + Octadecenoyl-ACP => ACP + 1-octadec-11-enoyl-sn-glycerol 3-phosphate in the cytosol_0. glycerol-3-phosphate acyltransferase (C18:1) (EC 2.3.1.15), encoded by fig|287.6612.peg.1431.
- H+ + Octadecenoyl-ACP + 1-octadec-11-enoyl-sn-glycerol 3-phosphate => ACP + 1,2-dioctadec-11-enoyl-sn-glycerol 3-phosphate in the cytosol_0. 1-octadec-7-enoyl-sn-glycerol 3-phosphate O-acyltransferase (n-C18:1) (EC 2.3.1.51), encoded by fig|287.6612.peg.386.
- ATP + 1,2-Diacyl-sn-glycerol dioctadec-11-enoyl <=> ADP + 1,2-dioctadec-11-enoyl-sn-glycerol 3-phosphate in the cytosol_0. diacylglycerol kinase (n-C18:1) (EC 2.7.1.107), encoded by fig|287.6612.peg.1501.
- CTP + 1,2-dioctadec-11-enoyl-sn-glycerol 3-phosphate <=> PPi + H+ + CDP-1,2-dioctadec-11-enoylglycerol in the cytosol_0. CDP-diacylglycerol synthetase (n-C18:1) (EC 2.7.7.41), encoded by fig|287.6612.peg.1453 or fig|287.6612.peg.2728.
- L-Serine + CDP-1,2-dioctadec-11-enoylglycerol => CMP + 2 H+ + phosphatidylserine dioctadec-11-enoyl in the cytosol_0. Phosphatidylserine syntase (n-C18:1) (EC 2.7.8.8), encoded by fig|287.6612.peg.5378.
- 2 H+ + phosphatidylserine dioctadec-11-enoyl <=> CO2 + phosphatidylethanolamine dioctadec-11-enoyl in the cytosol_0. Phosphatidylserine decarboxylase (n-C18:1) (EC 4.1.1.65), encoded by fig|287.6612.peg.5654 or fig|287.6612.peg.5655.
- Glycerol-3-phosphate + CDP-1,2-ditetradec-7-enoylglycerol <=> CMP + Phosphatidylglycerophosphate ditetradec-7-enoyl in the cytosol_0. Phosphatidylglycerol synthase (n-C14:1) (EC 2.7.8.5), encoded by fig|287.6612.peg.2675.
- H2O + Phosphatidylglycerophosphate ditetradec-7-enoyl => Phosphate + H+ + Phosphatidylglycerol ditetradec-7-enoyl in the cytosol_0. phosphatidylglycerol phosphate phosphatase (n-C14:1) (EC 3.1.3.27), encoded by fig|287.6612.peg.949.
- H2O + 2-tetradecanoyl-sn-glycerol 3-phosphate <=> 2 H+ + Glycerol-3-phosphate + Myristic acid in the cytosol_0. Lysophospholipase L2 (2-acylglycerophosphotidate, n-C14:0) (EC 3.1.1.5), encoded by fig|287.6612.peg.1864 or fig|287.6612.peg.331.
- 2 H+ + Glycerol-3-phosphate + Tetradecenoyl-ACP => ACP + 1-tetradec-7-enoyl-sn-glycerol 3-phosphate in the cytosol_0. glycerol-3-phosphate acyltransferase (C14:1) (EC 2.3.1.15), encoded by fig|287.6612.peg.1431.
- H2O + 1-tetradec-7-enoyl-sn-glycerol 3-phosphate => 2 H+ + Glycerol-3-phosphate + tetradecenoate in the cytosol_0. Lysophospholipase L1 (2-acylglycerophosphotidate, n-C14:1) (periplasm) (EC 3.1.1.5), encoded by fig|287.6612.peg.331 or fig|287.6612.peg.1864.
- H+ + Glycerol-3-phosphate + Palmitoyl-CoA => CoA + 1-hexadecanoyl-sn-glycerol 3-phosphate in the cytosol_0. glycerol 3 phosphate acyl coa acyltransferase 16 0 (EC 2.3.1.15), encoded by fig|287.6612.peg.1431.
- H+ + Palmitoyl-ACP + 1-hexadecanoyl-sn-glycerol 3-phosphate => ACP + 1,2-dihexadecanoyl-sn-glycerol 3-phosphate in the cytosol_0. 1-hexadecanoyl-sn-glycerol 3-phosphate O-acyltransferase (n-C16:0) (EC 2.3.1.51), encoded by fig|287.6612.peg.386.
- ATP + 1,2-Diacyl-sn-glycerol dihexadecanoyl <=> ADP + 1,2-dihexadecanoyl-sn-glycerol 3-phosphate in the cytosol_0. diacylglycerol kinase (n-C16:0) (EC 2.7.1.107), encoded by fig|287.6612.peg.1501.
- CTP + 1,2-dihexadecanoyl-sn-glycerol 3-phosphate <=> PPi + H+ + CDP-1,2-dihexadecanoylglycerol in the cytosol_0. CDP-diacylglycerol synthetase (n-C16:0) (EC 2.7.7.41), encoded by fig|287.6612.peg.2728 or fig|287.6612.peg.1453.
- L-Serine + CDP-1,2-dihexadecanoylglycerol => CMP + 2 H+ + phosphatidylserine dihexadecanoyl in the cytosol_0. Phosphatidylserine syntase (n-C16:0) (EC 2.7.8.8), encoded by fig|287.6612.peg.5378.
- 2 H+ + phosphatidylserine dihexadecanoyl <=> CO2 + phosphatidylethanolamine dihexadecanoyl in the cytosol_0. Phosphatidylserine decarboxylase (n-C16:0) (EC 4.1.1.65), encoded by fig|287.6612.peg.5655 or fig|287.6612.peg.5654.
- Palmitoyl-CoA + 1-hexadecanoyl-sn-glycerol 3-phosphate => CoA + 1,2-dihexadecanoyl-sn-glycerol 3-phosphate in the cytosol_0. palmitoyl-1-acylglycerol-3-phosphate O-acyltransferase (EC 2.3.1.51), encoded by fig|287.6612.peg.386.
- 2 H+ + Glycerol-3-phosphate + Hexadecenoyl-ACP => ACP + 1-hexadec-9-enoyl-sn-glycerol 3-phosphate in the cytosol_0. glycerol-3-phosphate acyltransferase (C16:1) (EC 2.3.1.15), encoded by fig|287.6612.peg.1431.
- H+ + Hexadecenoyl-ACP + 1-hexadec-9-enoyl-sn-glycerol 3-phosphate => ACP + 1,2-dihexadec-9-enoyl-sn-glycerol 3-phosphate in the cytosol_0. 1-hexadec-7-enoyl-sn-glycerol 3-phosphate O-acyltransferase (n-C16:1) (EC 2.3.1.51), encoded by fig|287.6612.peg.386.
- CTP + 1,2-dihexadec-9-enoyl-sn-glycerol 3-phosphate <=> PPi + H+ + CDP-1,2-dihexadec-9-enoylglycerol in the cytosol_0. CDP-diacylglycerol synthetase (n-C16:1) (EC 2.7.7.41), encoded by fig|287.6612.peg.1453 or fig|287.6612.peg.2728.
- L-Serine + CDP-1,2-dihexadec-9-enoylglycerol => CMP + 2 H+ + phosphatidylserine dihexadec-9-enoyl in the cytosol_0. Phosphatidylserine syntase (n-C16:1) (EC 2.7.8.8), encoded by fig|287.6612.peg.5378.
- 2 H+ + phosphatidylserine dihexadec-9-enoyl <=> CO2 + phosphatidylethanolamine dihexadec-9enoyl in the cytosol_0. Phosphatidylserine decarboxylase (n-C16:1) (EC 4.1.1.65), encoded by fig|287.6612.peg.5654 or fig|287.6612.peg.5655.
- Glycerol-3-phosphate + CDP-1,2-dihexadec-9-enoylglycerol <=> CMP + Phosphatidylglycerophosphate dihexadec-9-enoyl in the cytosol_0. Phosphatidylglycerol synthase (n-C16:1) (EC 2.7.8.5), encoded by fig|287.6612.peg.2675.
- H2O + Phosphatidylglycerophosphate dihexadec-9-enoyl => Phosphate + H+ + Phosphatidylglycerol dihexadec-9-enoyl in the cytosol_0. phosphatidylglycerol phosphate phosphatase (n-C16:1) (EC 3.1.3.27), encoded by fig|287.6612.peg.949.
- ATP + 1,2-Diacyl-sn-glycerol dihexadec-9-enoyl <=> ADP + 1,2-dihexadec-9-enoyl-sn-glycerol 3-phosphate in the cytosol_0. diacylglycerol kinase (n-C16:1) (EC 2.7.1.107), encoded by fig|287.6612.peg.1501.
- H2O + 1-hexadec-9-enoyl-sn-glycerol 3-phosphate <=> 2 H+ + Glycerol-3-phosphate + hexadecenoate in the cytosol_0. Lysophospholipase L1 (2-acylglycerophosphotidate, n-C16:1) (periplasm) (EC 3.1.1.5), encoded by fig|287.6612.peg.1864 or fig|287.6612.peg.331.
- 2 H+ + Glycerol-3-phosphate + Palmitoyl-ACP => ACP + 1-hexadecanoyl-sn-glycerol 3-phosphate in the cytosol_0. glycerol-3-phosphate acyltransferase (C16:0) (EC 2.3.1.15), encoded by fig|287.6612.peg.1431.
- H2O + 1-Acyl-sn-glycero-3-phosphoethanolamine hexadec-9-enoyl <=> H+ + Glycerophosphoethanolamine + hexadecenoate in the cytosol_0. Lysophospholipase L1 (2-acylglycerophosphoethanolamine, n-C16:1) (periplasm) (EC 3.1.1.5), encoded by fig|287.6612.peg.1864 or fig|287.6612.peg.331.
- H2O + 2-Acyl-sn-glycero-3-phosphoethanolamine dodecanoyl <=> H+ + Glycerophosphoethanolamine + ddca in the cytosol_0. Lysophospholipase L2 (2-acylglycerophosphoethanolamine, n-C12:0) (EC 3.1.1.5), encoded by fig|287.6612.peg.1864 or fig|287.6612.peg.331.
- H2O + L-2-Lysophosphatidylethanolamine <=> H+ + Glycerophosphoethanolamine + octadecenoate in the cytosol_0. Lysophospholipase L1 (2-acylglycerophosphoethanolamine, n-C18:1) (periplasm) (EC 3.1.1.5), encoded by fig|287.6612.peg.331 or fig|287.6612.peg.1864.
- H2O + 2-Acyl-sn-glycero-3-phosphoethanolamine (n-C16:0) <=> H+ + Palmitate + Glycerophosphoethanolamine in the cytosol_0. Lysophospholipase L2 (2-acylglycerophosphoethanolamine, n-C16:0) (EC 3.1.1.5), encoded by fig|287.6612.peg.1864 or fig|287.6612.peg.331.
- H2O + 1-Acyl-sn-glycero-3-phosphoglycerol hexadecanoyl <=> H+ + Palmitate + Glycerophosphoglycerol in the cytosol_0. Lysophospholipase L1 (2-acylglycerophosphoglycerol, n-C16:0) (periplasm) (EC 3.1.1.5), encoded by fig|287.6612.peg.1864 or fig|287.6612.peg.331.
- H2O + 2-Acyl-sn-glycero-3-phosphoglycerol hexadecanoyl <=> H+ + Palmitate + Glycerophosphoglycerol in the cytosol_0. Lysophospholipase L2 (2-acylglycerophosphoglycerol, n-C16:0) (EC 3.1.1.5), encoded by fig|287.6612.peg.331 or fig|287.6612.peg.1864.
- H2O + 1-Acyl-sn-glycero-3-phosphoethanolamine hexadecanoyl <=> H+ + Palmitate + Glycerophosphoethanolamine in the cytosol_0. Lysophospholipase L1 (2-acylglycerophosphoethanolamine, n-C16:0) (periplasm) (EC 3.1.1.5), encoded by fig|287.6612.peg.1864 or fig|287.6612.peg.331.
- H2O + 2-Acyl-sn-glycero-3-phosphoethanolamine octadec-11-enoyl <=> H+ + Glycerophosphoethanolamine + octadecenoate in the cytosol_0. Lysophospholipase L2 (2-acylglycerophosphoethanolamine, n-C18:1) (EC 3.1.1.5), encoded by fig|287.6612.peg.1864 or fig|287.6612.peg.331.
- H2O + 2-Acyl-sn-glycero-3-phosphoethanolamine tetradecanoyl <=> H+ + Glycerophosphoethanolamine + Myristic acid in the cytosol_0. Lysophospholipase L2 (2-acylglycerophosphoethanolamine, n-C14:0) (EC 3.1.1.5), encoded by fig|287.6612.peg.331 or fig|287.6612.peg.1864.
- H2O + 2-Acyl-sn-glycero-3-phosphoethanolamine (n-C18:0) <=> H+ + Glycerophosphoethanolamine + ocdca in the cytosol_0. Lysophospholipase L2 (2-acylglycerophosphoethanolamine, n-C18:0) (EC 3.1.1.5), encoded by fig|287.6612.peg.1864 or fig|287.6612.peg.331.
- H2O + 1-Acyl-sn-glycero-3-phosphoethanolamine tetradecanoyl <=> H+ + Glycerophosphoethanolamine + Myristic acid in the cytosol_0. Lysophospholipase L1 (2-acylglycerophosphoethanolamine, n-C14:0) (periplasm) (EC 3.1.1.5), encoded by fig|287.6612.peg.1864 or fig|287.6612.peg.331.
- H2O + 1-Acyl-sn-glycero-3-phosphoethanolamine dodecanoyl <=> H+ + Glycerophosphoethanolamine + ddca in the cytosol_0. Lysophospholipase L1 (2-acylglycerophosphoethanolamine, n-C12:0) (periplasm) (EC 3.1.1.5), encoded by fig|287.6612.peg.1864 or fig|287.6612.peg.331.
- H2O + 1-Acyl-sn-glycero-3-phosphoethanolamine tetradec-7-enoyl <=> H+ + Glycerophosphoethanolamine + tetradecenoate in the cytosol_0. Lysophospholipase L1 (2-acylglycerophosphoethanolamine, n-C14:1) (periplasm) (EC 3.1.1.5), encoded by fig|287.6612.peg.1864 or fig|287.6612.peg.331.
- H2O + 2-Acyl-sn-glycero-3-phosphoethanolamine hexadec-9-enoyl <=> H+ + Glycerophosphoethanolamine + hexadecenoate in the cytosol_0. Lysophospholipase L2 (2-acylglycerophosphoethanolamine, n-C16:1) (EC 3.1.1.5), encoded by fig|287.6612.peg.1864 or fig|287.6612.peg.331.
- H2O + 1-Acyl-sn-glycero-3-phosphoglycerol hexadec-9-enoyl <=> H+ + Glycerophosphoglycerol + hexadecenoate in the cytosol_0. Lysophospholipase L1 (2-acylglycerophosphoglycerol, n-C16:1) (periplasm) (EC 3.1.1.5), encoded by fig|287.6612.peg.1864 or fig|287.6612.peg.331.
- H2O + Glycerophosphoglycerol => H+ + Glycerol-3-phosphate + Glycerol in the cytosol_0. Glycerophosphodiester phosphodiesterase (Glycerophosphoglycerol) (EC 3.1.4.46), encoded by fig|287.6612.peg.2176 or fig|287.6612.peg.5483.
- H2O + 2-Acyl-sn-glycero-3-phosphoglycerol dodecanoyl <=> H+ + ddca + Glycerophosphoglycerol in the cytosol_0. Lysophospholipase L2 (2-acylglycerophosphoglycerol, n-C12:0) (EC 3.1.1.5), encoded by fig|287.6612.peg.1864 or fig|287.6612.peg.331.
- H2O + 1-Acyl-sn-glycero-3-phosphoglycerol dodecanoyl <=> H+ + ddca + Glycerophosphoglycerol in the cytosol_0. Lysophospholipase L1 (2-acylglycerophosphoglycerol, n-C12:0) (periplasm) (EC 3.1.1.5), encoded by fig|287.6612.peg.331 or fig|287.6612.peg.1864.
- H2O + 1-Acyl-sn-glycero-3-phosphoglycerol octadecanoyl <=> H+ + ocdca + Glycerophosphoglycerol in the cytosol_0. Lysophospholipase L1 (2-acylglycerophosphoglycerol, n-C18:0) (periplasm) (EC 3.1.1.5), encoded by fig|287.6612.peg.331 or fig|287.6612.peg.1864.
- H2O + 2-Acyl-sn-glycero-3-phosphoglycerol octadecanoyl <=> H+ + ocdca + Glycerophosphoglycerol in the cytosol_0. Lysophospholipase L2 (2-acylglycerophosphoglycerol, n-C18:0) (EC 3.1.1.5), encoded by fig|287.6612.peg.1864 or fig|287.6612.peg.331.
- H2O + 1-Acyl-sn-glycero-3-phosphoglycerol tetradec-7-enoyl <=> H+ + Glycerophosphoglycerol + tetradecenoate in the cytosol_0. Lysophospholipase L1 (2-acylglycerophosphoglycerol, n-C14:1) (periplasm) (EC 3.1.1.5), encoded by fig|287.6612.peg.331 or fig|287.6612.peg.1864.
- H2O + 2-Acyl-sn-glycero-3-phosphoglycerol tetradecanoyl <=> H+ + Glycerophosphoglycerol + Myristic acid in the cytosol_0. Lysophospholipase L2 (2-acylglycerophosphoglycerol, n-C14:0) (EC 3.1.1.5), encoded by fig|287.6612.peg.331 or fig|287.6612.peg.1864.
- H2O + 2-Acyl-sn-glycero-3-phosphoglycerol octadec-11-enoyl <=> H+ + Glycerophosphoglycerol + octadecenoate in the cytosol_0. Lysophospholipase L2 (2-acylglycerophosphoglycerol, n-C18:1) (EC 3.1.1.5), encoded by fig|287.6612.peg.331 or fig|287.6612.peg.1864.
- H2O + 1-Acyl-sn-glycero-3-phosphoglycerol tetradecanoyl <=> H+ + Glycerophosphoglycerol + Myristic acid in the cytosol_0. Lysophospholipase L1 (2-acylglycerophosphoglycerol, n-C14:0) (periplasm) (EC 3.1.1.5), encoded by fig|287.6612.peg.331 or fig|287.6612.peg.1864.
- H2O + 1-Acyl-sn-glycero-3-phosphoglycerol octadec-11-enoyl <=> H+ + Glycerophosphoglycerol + octadecenoate in the cytosol_0. Lysophospholipase L1 (2-acylglycerophosphoglycerol, n-C18:1) (periplasm) (EC 3.1.1.5), encoded by fig|287.6612.peg.331 or fig|287.6612.peg.1864.
- H2O + 2-Acyl-sn-glycero-3-phosphoglycerol hexadec-9-enoyl <=> H+ + Glycerophosphoglycerol + hexadecenoate in the cytosol_0. Lysophospholipase L2 (2-acylglycerophosphoglycerol, n-C16:1) (EC 3.1.1.5), encoded by fig|287.6612.peg.1864 or fig|287.6612.peg.331.
- ATP + CoA + hexadecenoate => PPi + AMP + Hexadecenoyl-CoA in the cytosol_0. fatty-acid--CoA ligase (hexadecenoate), peroxisomal, encoded by fig|287.6612.peg.1867 or fig|287.6612.peg.1171 or fig|287.6612.peg.3805 or fig|287.6612.peg.1866.
- ATP + CoA + octadecenoate => PPi + AMP + Octadecenoyl-CoA in the cytosol_0. fatty-acid--CoA ligase (octadecenoate), encoded by fig|287.6612.peg.1171 or fig|287.6612.peg.1867 or fig|287.6612.peg.1866 or fig|287.6612.peg.3805.
- H+ + Tetradecenoyl-ACP + 1-tetradec-7-enoyl-sn-glycerol 3-phosphate => ACP + 1,2-ditetradec-7-enoyl-sn-glycerol 3-phosphate in the cytosol_0. 1-tetradec-7-enoyl-sn-glycerol 3-phosphate O-acyltransferase (n-C14:1) (EC 2.3.1.51), encoded by fig|287.6612.peg.386.
- ATP + 1,2-Diacyl-sn-glycerol ditetradec-7-enoyl <=> ADP + 1,2-ditetradec-7-enoyl-sn-glycerol 3-phosphate in the cytosol_0. diacylglycerol kinase (n-C14:1) (EC 2.7.1.107), encoded by fig|287.6612.peg.1501.
- CTP + 1,2-ditetradec-7-enoyl-sn-glycerol 3-phosphate <=> PPi + H+ + CDP-1,2-ditetradec-7-enoylglycerol in the cytosol_0. CDP-diacylglycerol synthetase (n-C14:1) (EC 2.7.7.41), encoded by fig|287.6612.peg.1453 or fig|287.6612.peg.2728.
- L-Serine + CDP-1,2-ditetradec-7-enoylglycerol => CMP + 2 H+ + phosphatidylserine ditetradec-7-enoyl in the cytosol_0. Phosphatidylserine syntase (n-C14:1) (EC 2.7.8.8), encoded by fig|287.6612.peg.5378.
- 2 H+ + phosphatidylserine ditetradec-7-enoyl <=> CO2 + phosphatidylethanolamine ditetradec-7-enoyl in the cytosol_0. Phosphatidylserine decarboxylase (n-C14:1) (EC 4.1.1.65), encoded by fig|287.6612.peg.5655 or fig|287.6612.peg.5654.
- 2 H+ + Octadecanoyl-ACP + 1-octadecanoyl-sn-glycerol 3-phosphate => ACP + 1,2-dioctadecanoyl-sn-glycerol 3-phosphate in the cytosol_0. 1-octadecanoyl-sn-glycerol 3-phosphate O-acyltransferase (n-C18:0) (EC 2.3.1.51), encoded by fig|287.6612.peg.386.
- Malonyl-acyl-carrierprotein- + 7-methyl-octanoyl-ACP => CO2 + ACP + 9-methyl-3-oxo-decanoyl-ACP in the cytosol_0. 7-methyl-octanoyl-ACP:malonyl-[acyl-carrier-protein] C-acyltransferase (decarboxylating) (EC 2.3.1.0), encoded by fig|287.6612.peg.1827 and (fig|287.6612.peg.2203 or fig|287.6612.peg.3911).
- H+ + 9-methyl-3-oxo-decanoyl-ACP + NADPH => 9-methyl-3-hydroxy-decanoyl-ACP + NADP in the cytosol_0. 9-methyl-3-oxo-decanoyl-ACP:NADP+ oxidoreductase (EC 1.1.1.0), encoded by unknown gene.
- 9-methyl-3-hydroxy-decanoyl-ACP => 9-methyl-trans-dec-2-enoyl-ACP + H2O in the cytosol_0. 9-methyl-3-hydroxy-decanoyl-ACP hydro-lyase (EC 4.2.1.0), encoded by unknown gene.
- NADH + H+ + 9-methyl-trans-dec-2-enoyl-ACP => NAD + 9-methyl-decanoyl-ACP in the cytosol_0. 9-methyl-trans-dec-2-enoyl-ACP:NAD+ oxidoreductase (A-specific) (EC 1.3.1.0), encoded by fig|287.6612.peg.3504.
- Malonyl-acyl-carrierprotein- + 9-methyl-decanoyl-ACP => CO2 + ACP + 11-methyl-3-oxo-dodecanoyl-ACP in the cytosol_0. 9-methyl-decanoyl-ACP:malonyl-[acyl-carrier-protein] C-acyltransferase (decarboxylating) (EC 2.3.1.0), encoded by fig|287.6612.peg.1827 and (fig|287.6612.peg.2203 or fig|287.6612.peg.3911).
- H+ + 11-methyl-3-oxo-dodecanoyl-ACP + NADPH => 11-methyl-3-hydroxy-dodecanoyl-ACP + NADP in the cytosol_0. 11-methyl-3-oxo-dodecanoyl-ACP:NADP+ oxidoreductase (EC 1.1.1.0), encoded by unknown gene.
- 11-methyl-3-hydroxy-dodecanoyl-ACP => H2O + 11-methyl-trans-dodec-2-enoyl-ACP in the cytosol_0. 11-methyl-3-hydroxy-dodecanoyl-ACP hydro-lyase (EC 4.2.1.0), encoded by unknown gene.
- NADH + H+ + 11-methyl-trans-dodec-2-enoyl-ACP => NAD + 11-methyl-dodecanoyl-ACP in the cytosol_0. 11-methyl-trans-dodec-2-enoyl-ACP:NAD+ oxidoreductase (A-specific) (EC 1.3.1.0), encoded by fig|287.6612.peg.3504.
- Malonyl-acyl-carrierprotein- + 11-methyl-dodecanoyl-ACP => CO2 + ACP + 13-methyl-3-oxo-tetra-decanoyl-ACP in the cytosol_0. 11-methyl-dodecanoyl-ACP:malonyl-[acyl-carrier-protein] C-acyltransferase (decarboxylating) (EC 2.3.1.0), encoded by fig|287.6612.peg.1827 and (fig|287.6612.peg.3911 or fig|287.6612.peg.2203).
- H+ + NADPH + 13-methyl-3-oxo-tetra-decanoyl-ACP => 13-methyl-3-hydroxy-tetra-decanoyl-ACP + NADP in the cytosol_0. 13-methyl-3-oxo-tetra-decanoyl-ACP:NADP+ oxidoreductase (EC 1.1.1.0), encoded by unknown gene.
- 13-methyl-3-hydroxy-tetra-decanoyl-ACP => H2O + 13-methyl-trans-tetra-dec-2-enoyl-ACP in the cytosol_0. 13-methyl-3-hydroxy-tetra-decanoyl-ACP hydro-lyase (EC 4.2.1.0), encoded by unknown gene.
- NADH + H+ + 13-methyl-trans-tetra-dec-2-enoyl-ACP => NAD + 13-methyl-tetra-decanoyl-ACP in the cytosol_0. 13-methyl-trans-tetra-dec-2-enoyl-ACP:NAD+ oxidoreductase (A-specific) (EC 1.3.1.0), encoded by fig|287.6612.peg.3504.
- Malonyl-acyl-carrierprotein- + 13-methyl-tetra-decanoyl-ACP => CO2 + ACP + 15-methyl-3-oxo-hexa-decanoyl-ACP in the cytosol_0. 13-methyl-tetra-decanoyl-ACP:malonyl-[acyl-carrier-protein] C-acyltransferase (decarboxylating) (EC 2.3.1.0), encoded by (fig|287.6612.peg.3911 or fig|287.6612.peg.2203) and fig|287.6612.peg.1827.
- 15-methyl-3-oxo-hexa-decanoyl-ACP + NADPH + H+ => NADP + 15-methyl-3-hydroxy-hexa-decanoyl-ACP in the cytosol_0. 15-methyl-3-oxo-hexa-decanoyl-ACP:NADP+ oxidoreductase (EC 1.1.1.0), encoded by unknown gene.
- 15-methyl-3-hydroxy-hexa-decanoyl-ACP => 15-methyl-trans-hexa-dec-2-enoyl-ACP + H2O in the cytosol_0. 15-methyl-3-hydroxy-hexa-decanoyl-ACP hydro-lyase (EC 4.2.1.0), encoded by unknown gene.
- NADH + H+ + 15-methyl-trans-hexa-dec-2-enoyl-ACP => NAD + 15-methyl-hexa-decanoyl-ACP in the cytosol_0. 15-methyl-trans-hexa-dec-2-enoyl-ACP:NAD+ oxidoreductase (A-specific) (EC 1.3.1.0), encoded by fig|287.6612.peg.3504.
- Malonyl-acyl-carrierprotein- + 6-methyl-octanoyl-ACP => CO2 + ACP + 8-methyl-3-oxo-decanoyl-ACP in the cytosol_0. 6-methyl-octanoyl-ACP:malonyl-[acyl-carrier-protein] C-acyltransferase (decarboxylating) (EC 2.3.1.0), encoded by (fig|287.6612.peg.3911 or fig|287.6612.peg.2203) and fig|287.6612.peg.1827.
- 8-methyl-3-oxo-decanoyl-ACP + NADPH + H+ => NADP + 8-methyl-3-hydroxy-decanoyl-ACP in the cytosol_0. 8-methyl-3-oxo-decanoyl-ACP:NADP+ oxidoreductase (EC 1.1.1.0), encoded by unknown gene.
- 8-methyl-3-hydroxy-decanoyl-ACP => 8-methyl-trans-dec-2-enoyl-ACP + H2O in the cytosol_0. 8-methyl-3-hydroxy-decanoyl-ACP hydro-lyase (EC 4.2.1.0), encoded by unknown gene.
- NADH + H+ + 8-methyl-trans-dec-2-enoyl-ACP => NAD + 8-methyl-decanoyl-ACP in the cytosol_0. 8-methyl-trans-dec-2-enoyl-ACP:NAD+ oxidoreductase (A-specific) (EC 1.3.1.0), encoded by fig|287.6612.peg.3504.
- Malonyl-acyl-carrierprotein- + 8-methyl-decanoyl-ACP => CO2 + ACP + 10-methyl-3-oxo-dodecanoyl-ACP in the cytosol_0. 8-methyl-decanoyl-ACP:malonyl-[acyl-carrier-protein] C-acyltransferase (decarboxylating) (EC 2.3.1.0), encoded by (fig|287.6612.peg.3911 or fig|287.6612.peg.2203) and fig|287.6612.peg.1827.
- NADPH + 10-methyl-3-oxo-dodecanoyl-ACP + H+ => NADP + 10-methyl-3-hydroxy-dodecanoyl-ACP in the cytosol_0. 10-methyl-3-oxo-dodecanoyl-ACP:NADP+ oxidoreductase (EC 1.1.1.0), encoded by unknown gene.
- 10-methyl-3-hydroxy-dodecanoyl-ACP => H2O + 10-methyl-trans-dodec-2-enoyl-ACP in the cytosol_0. 10-methyl-3-hydroxy-dodecanoyl-ACP hydro-lyase (EC 4.2.1.0), encoded by unknown gene.
- NADH + H+ + 10-methyl-trans-dodec-2-enoyl-ACP => NAD + 10-methyl-dodecanoyl-ACP in the cytosol_0. 10-methyl-trans-dodec-2-enoyl-ACP:NAD+ oxidoreductase (A-specific) (EC 1.3.1.0), encoded by fig|287.6612.peg.3504.
- Malonyl-acyl-carrierprotein- + 10-methyl-dodecanoyl-ACP => CO2 + ACP + 12-methyl-3-oxo-tetra-decanoyl-ACP in the cytosol_0. 10-methyl-dodecanoyl-ACP:malonyl-[acyl-carrier-protein] C-acyltransferase (decarboxylating) (EC 2.3.1.0), encoded by fig|287.6612.peg.1827 and (fig|287.6612.peg.3911 or fig|287.6612.peg.2203).
- H+ + NADPH + 12-methyl-3-oxo-tetra-decanoyl-ACP => 12-methyl-3-hydroxy-tetra-decanoyl-ACP + NADP in the cytosol_0. 12-methyl-3-oxo-tetra-decanoyl-ACP:NADP+ oxidoreductase (EC 1.1.1.0), encoded by unknown gene.
- 12-methyl-3-hydroxy-tetra-decanoyl-ACP => H2O + 12-methyl-trans-tetra-dec-2-enoyl-ACP in the cytosol_0. 12-methyl-3-hydroxy-tetra-decanoyl-ACP hydro-lyase (EC 4.2.1.0), encoded by unknown gene.
- NADH + H+ + 12-methyl-trans-tetra-dec-2-enoyl-ACP => NAD + 12-methyl-tetra-decanoyl-ACP in the cytosol_0. 12-methyl-trans-tetra-dec-2-enoyl-ACP:NAD+ oxidoreductase (A-specific) (EC 1.3.1.0), encoded by fig|287.6612.peg.3504.
- Malonyl-acyl-carrierprotein- + 12-methyl-tetra-decanoyl-ACP => CO2 + ACP + 14-methyl-3-oxo-hexa-decanoyl-ACP in the cytosol_0. 12-methyl-tetra-decanoyl-ACP:malonyl-[acyl-carrier-protein] C-acyltransferase (decarboxylating) (EC 2.3.1.0), encoded by fig|287.6612.peg.1827 and (fig|287.6612.peg.2203 or fig|287.6612.peg.3911).
- H+ + 14-methyl-3-oxo-hexa-decanoyl-ACP + NADPH => 14-methyl-3-hydroxy-hexa-decanoyl-ACP + NADP in the cytosol_0. 14-methyl-3-oxo-hexa-decanoyl-ACP:NADP+ oxidoreductase (EC 1.1.1.0), encoded by unknown gene.
- 14-methyl-3-hydroxy-hexa-decanoyl-ACP => 14-methyl-trans-hexa-dec-2-enoyl-ACP + H2O in the cytosol_0. 14-methyl-3-hydroxy-hexa-decanoyl-ACP hydro-lyase (EC 4.2.1.0), encoded by unknown gene.
- NADH + H+ + 14-methyl-trans-hexa-dec-2-enoyl-ACP => NAD + 14-methyl-hexa-decanoyl-ACP in the cytosol_0. 14-methyl-trans-hexa-dec-2-enoyl-ACP:NAD+ oxidoreductase (A-specific) (EC 1.3.1.0), encoded by fig|287.6612.peg.3504.
- Malonyl-acyl-carrierprotein- + 4-methyl-pentanoyl-ACP => CO2 + ACP + 6-methyl-3-oxo-heptanoyl-ACP in the cytosol_0. 4-methyl-pentanoyl-ACP:malonyl-[acyl-carrier-protein] C-acyltransferase (decarboxylating) (EC 2.3.1.0), encoded by (fig|287.6612.peg.2203 or fig|287.6612.peg.3911) and fig|287.6612.peg.1827.
- Malonyl-acyl-carrierprotein- + 6-methyl-heptanoyl-ACP => CO2 + ACP + 8-methyl-3-oxo-nonanoyl-ACP in the cytosol_0. 6-methyl-heptanoyl-ACP:malonyl-[acyl-carrier-protein] C-acyltransferase (decarboxylating) (EC 2.3.1.0), encoded by fig|287.6612.peg.1827 and (fig|287.6612.peg.3911 or fig|287.6612.peg.2203).
- Malonyl-acyl-carrierprotein- + 12-methyl-tridecanoyl-ACP => CO2 + ACP + 14-methyl-3-oxo-pentadecanoyl-ACP in the cytosol_0. 12-methyl-tridecanoyl-ACP:malonyl-[acyl-carrier-protein] C-acyltransferase (decarboxylating) (EC 2.3.1.0), encoded by (fig|287.6612.peg.2203 or fig|287.6612.peg.3911) and fig|287.6612.peg.1827.
- Malonyl-acyl-carrierprotein- + 5-methyl-hexanoyl-ACP => CO2 + ACP + 7-methyl-3-oxo-octanoyl-ACP in the cytosol_0. 5-methyl-hexanoyl-ACP:malonyl-[acyl-carrier-protein] C-acyltransferase (decarboxylating) (EC 2.3.1.0), encoded by fig|287.6612.peg.1827 and (fig|287.6612.peg.3911 or fig|287.6612.peg.2203).
- NADPH + 7-methyl-3-oxo-octanoyl-ACP + H+ => NADP + 7-methyl-3-hydroxy-octanoyl-ACP in the cytosol_0. 7-methyl-3-oxo-octanoyl-ACP:NADP+ oxidoreductase (EC 1.1.1.0), encoded by unknown gene.
- 7-methyl-3-hydroxy-octanoyl-ACP => H2O + 7-methyl-trans-oct-2-enoyl-ACP in the cytosol_0. 7-methyl-3-hydroxy-octanoyl-ACP hydro-lyase (EC 4.2.1.0), encoded by unknown gene.
- NADH + H+ + 7-methyl-trans-oct-2-enoyl-ACP => NAD + 7-methyl-octanoyl-ACP in the cytosol_0. 7-methyl-trans-oct-2-enoyl-ACP:NAD+ oxidoreductase (A-specific) (EC 1.3.1.0), encoded by fig|287.6612.peg.3504.
- Malonyl-acyl-carrierprotein- + 4-methyl-hexanoyl-ACP => CO2 + ACP + 6-methyl-3-oxo-octanoyl-ACP in the cytosol_0. 4-methyl-hexanoyl-ACP:malonyl-[acyl-carrier-protein] C-acyltransferase (decarboxylating) (EC 2.3.1.0), encoded by (fig|287.6612.peg.2203 or fig|287.6612.peg.3911) and fig|287.6612.peg.1827.
- NADPH + 6-methyl-3-oxo-octanoyl-ACP + H+ => NADP + 6-methyl-3-hydroxy-octanoyl-ACP in the cytosol_0. 6-methyl-3-oxo-octanoyl-ACP:NADP+ oxidoreductase (EC 1.1.1.0), encoded by unknown gene.
- 6-methyl-3-hydroxy-octanoyl-ACP => 6-methyl-trans-oct-2-enoyl-ACP + H2O in the cytosol_0. 6-methyl-3-hydroxy-octanoyl-ACP hydro-lyase (EC 4.2.1.0), encoded by unknown gene.
- NADH + H+ + 6-methyl-trans-oct-2-enoyl-ACP => NAD + 6-methyl-octanoyl-ACP in the cytosol_0. 6-methyl-trans-oct-2-enoyl-ACP:NAD+ oxidoreductase (A-specific) (EC 1.3.1.0), encoded by fig|287.6612.peg.3504.
- hexadecanoyl-acp + Malonyl-acyl-carrierprotein- => CO2 + ACP + 3-Oxooctodecanoyl-ACP in the cytosol_0. 3-Oxooctodecanoyl-ACP:malonyl-[acyl-carrier-protein] C-acyltransferase (decarboxylating) (EC 2.3.1.0), encoded by fig|287.6612.peg.1827 and (fig|287.6612.peg.3911 or fig|287.6612.peg.2203).
- Malonyl-acyl-carrierprotein- + 8-methyl-nonanoyl-ACP => CO2 + ACP + 10-methyl-3-oxo-undecanoyl-ACP in the cytosol_0. 8-methyl-nonanoyl-ACP:malonyl-[acyl-carrier-protein] C-acyltransferase (decarboxylating) (EC 2.3.1.0), encoded by fig|287.6612.peg.1827 and (fig|287.6612.peg.2203 or fig|287.6612.peg.3911).
- Malonyl-acyl-carrierprotein- + 10-methyl-undecanoyl-ACP => CO2 + ACP + 12-methyl-3-oxo-tridecanoyl-ACP in the cytosol_0. 10-methyl-undecanoyl-ACP:malonyl-[acyl-carrier-protein] C-acyltransferase (decarboxylating) (EC 2.3.1.0), encoded by fig|287.6612.peg.1827 and (fig|287.6612.peg.2203 or fig|287.6612.peg.3911).
- 7 Malonyl-acyl-carrierprotein- + 15 H+ + 16 NADPH + Acetoacetyl-ACP => 7 CO2 + 8 H2O + 7 ACP + Octadecanoyl-ACP + 16 NADP in the cytosol_0. Fatty acid biosynthesis n C18 0, encoded by unknown gene.
- NADPH + 5-methyl-3-oxo-hexanoyl-ACP + H+ => NADP + 5-methyl-3-hydroxy-hexanoyl-ACP in the cytosol_0. 5-methyl-3-oxo-hexanoyl-ACP:NADP+ oxidoreductase (EC 1.1.1.0), encoded by unknown gene.